Carbon fixation in photosynthetic organisms in Ligilactobacillus salivarius
Subsystem of Lactobacillus salivarius strain KLW009 (Tjmoutinho/Lactobacillus), a genome-scale metabolic model of Ligilactobacillus salivarius. It holds 3 reactions and 5 genes.
The model file names no subsystems; reactions are grouped by the subsystem or pathway that their identifiers have in BiGG, VMH, KEGG or MetaCyc, so a group may be only a fragment of its pathway.

- Sedoheptulose 1,7-bisphosphate <-> Glycerone-phosphate + D-Erythrose4-phosphate in the cytosol. Sedoheptulose 1,7-bisphosphate D-glyceraldehyde-3-phosphate-lyase (EC 4.1.2.-, 4.1.2.13), encoded by 1624__SBML_DOTcSBML_DOT__peg_._802.
- D-fructose-6-phosphate + Glyceraldehyde3-phosphate <-> D-Xylulose5-phosphate + D-Erythrose4-phosphate in the cytosol. D-Fructose 6-phosphate:D-glyceraldehyde-3-phosphate glycolaldehyde transferase (EC 2.2.1.1), encoded by 1624__SBML_DOTcSBML_DOT__peg_._102 or 1624__SBML_DOTcSBML_DOT__peg_._413.
- Phosphate + D-fructose-6-phosphate -> H2O + Acetylphosphate + D-Erythrose4-phosphate in the cytosol. D-fructose-6-phosphate D-erythrose-4-phosphate-lyase (adding phosphate; acetyl-phosphate-forming) (EC 4.1.2.22), encoded by 1624__SBML_DOTcSBML_DOT__peg_._1414 or 1624__SBML_DOTcSBML_DOT__peg_._1823.